One subsystem of KBase model GCF_000009085.1, a genome-scale metabolic model of Campylobacter jejuni subsp. jejuni NCTC 11168 = ATCC 700819: 13 reactions and 15 genes.
The model file names no subsystems; reactions are grouped by the subsystem or pathway that their identifiers have in BiGG, VMH, KEGG or MetaCyc, so a group may be only a fragment of its pathway.

- ATP + L-Aspartate ⇌ ADP + 4-Phospho-L-aspartate in the cytosol. ATP:L-aspartate 4-phosphotransferase (EC 2.7.2.4), encoded by lysC [Cj0582].
- NADPH + H+ + 4-Phospho-L-aspartate → NADP + Phosphate + L-Aspartate4-semialdehyde in the cytosol. L-Aspartate-4-semialdehyde:NADP+ oxidoreductase (phosphorylating) (EC 1.2.1.11), encoded by asd [Cj1023c].
- NAD + L-Homoserine ⇌ NADH + H+ + L-Aspartate4-semialdehyde in the cytosol. L-Homoserine:NAD+ oxidoreductase (EC 1.1.1.3), encoded by hom [Cj0149c].
- NADP + L-Homoserine ⇌ NADPH + H+ + L-Aspartate4-semialdehyde in the cytosol. L-Homoserine:NADP+ oxidoreductase (EC 1.1.1.3), encoded by hom [Cj0149c].
- H2O + Glycine + 5-10-Methylenetetrahydrofolate ⇌ L-Serine + Tetrahydrofolate in the cytosol. 5,10-Methylenetetrahydrofolate:glycine hydroxymethyltransferase (EC 2.1.2.1), encoded by glyA [Cj0402].
- L-Serine → NH3 + Pyruvate in the cytosol. L-serine ammonia-lyase (EC 4.2.1.13, 4.3.1.17, 4.3.1.19), encoded by sdaA [Cj1624c].
- L-Serine + Indoleglycerol phosphate → H2O + L-Tryptophan + Glyceraldehyde3-phosphate in the cytosol. L-serine hydro-lyase [adding 1-C-(indol-3-yl)glycerol 3-phosphate; L-tryptophan and glyceraldehyde-3-phosphate-forming] (EC 4.2.1.20), encoded by trpB [Cj0348] and trpA [Cj0349].
- ATP + L-Homoserine ⇌ ADP + H+ + O-Phospho-L-homoserine in the cytosol. ATP:L-homoserine O-phosphotransferase (EC 2.7.1.39), encoded by thrB [Cj0134].
- H2O + O-Phospho-L-homoserine → Phosphate + L-Threonine in the cytosol. O-phospho-L-homoserine phosphate-lyase (adding water;L-threonine-forming) (EC 4.2.3.1, 4.2.99.2), encoded by thrC [Cj0812].
- L-Threonine → NH3 + 2-Oxobutyrate in the cytosol. L-threonine ammonia-lyase (2-oxobutanoate-forming) (EC 4.3.1.19), encoded by ilvA [Cj0828c].
- H2O + phosphoserine → Phosphate + L-Serine in the cytosol. O-phospho-L-serine phosphohydrolase (EC 3.1.3.3), encoded by Cj1435c and serB [Cj0282c] and Cj0733.
- NAD + 3-Phosphoglycerate ⇌ NADH + H+ + 3-Phosphonooxypyruvate in the cytosol. 3-Phospho-D-glycerate:NAD+ 2-oxidoreductase (EC 1.1.1.95), encoded by serA [Cj0891c].
- 2-Oxoglutarate + phosphoserine ⇌ L-Glutamate + 3-Phosphonooxypyruvate in the cytosol. 3-Phosphoserine:2-oxoglutarate aminotransferase (EC 2.6.1.52), encoded by serC [Cj0326].

Subsystem: Glycine, serine and threonine metabolism